EMBL GEMs Desulfovibrio cf magneticus IFRC170: Pentose phosphate pathway
Organism: Desulfovibrio cf magneticus IFRC170
11 reactions and 11 genes.
The model file names no subsystems; reactions are grouped by the subsystem or pathway that their identifiers have in BiGG, VMH, KEGG or MetaCyc, so a group may be only a fragment of its pathway.

- Sedoheptulose 1,7-bisphosphate <=> Dihydroxyacetone phosphate + D-Erythrose 4-phosphate in the cytosol. Sedoheptulose 1,7-bisphosphate D-glyceraldehyde-3-phosphate-lyase (EC 4.1.2.13), no gene assigned.
- Glyceraldehyde 3-phosphate + Sedoheptulose 7-phosphate <=> D-Erythrose 4-phosphate + D-Fructose 6-phosphate in the cytosol. Transaldolase (EC 2.2.1.2), encoded by WP_024823895.1.
- D-Erythrose 4-phosphate + D-Xylulose 5-phosphate <=> D-Fructose 6-phosphate + Glyceraldehyde 3-phosphate in the cytosol. Transketolase (EC 2.2.1.1), encoded by WP_024826764.1 or (WP_024824467.1 and WP_024824478.1).
- Alpha-D-Ribose 5-phosphate + D-Xylulose 5-phosphate <=> Glyceraldehyde 3-phosphate + Sedoheptulose 7-phosphate in the cytosol. Transketolase (EC 2.2.1.1), encoded by WP_024826764.1 or (WP_024824467.1 and WP_024824478.1).
- NADP+ + Beta D glucose 6 phosphate => 6-phospho-D-glucono-1,5-lactone + H+ + NADPH in the cytosol. Beta-D-Glucose-6-phosphate NADP+ 1-oxoreductase (EC 1.1.1.49), encoded by WP_024823444.1.
- D-Glucose 6-phosphate + NADP+ <=> 6-phospho-D-glucono-1,5-lactone + H+ + NADPH in the cytosol. Glucose 6-phosphate dehydrogenase (EC 1.1.1.49), encoded by WP_024823444.1.
- 6-phospho-D-glucono-1,5-lactone + H2O => 6-Phospho-D-gluconate + H+ in the cytosol. 6-phosphogluconolactonase (EC 3.1.1.31), encoded by WP_024823445.1.
- 6-Phospho-D-gluconate + NADP+ => CO2 + NADPH + D-Ribulose 5-phosphate in the cytosol. Phosphogluconate dehydrogenase (EC 1.1.1.44), encoded by WP_024823443.1.
- D-Ribulose 5-phosphate <=> D-Xylulose 5-phosphate in the cytosol. Ribulose 5-phosphate 3-epimerase (EC 5.1.3.1), encoded by WP_024823577.1.
- Alpha-D-Ribose 5-phosphate <=> D-Ribulose 5-phosphate in the cytosol. Ribose-5-phosphate isomerase (EC 5.3.1.6), encoded by WP_024823896.1 or WP_024826763.1.
- H2O + Sedoheptulose 1,7-bisphosphate => Phosphate + Sedoheptulose 7-phosphate in the cytosol. Sedoheptulose-bisphosphatase (EC 3.1.3.37), encoded by WP_024826668.1.